Mada85 (Talon-Jost/SynCom): L-ascorbate biosynthesis VI (engineered pathway)
Organism: an organism or community that the file does not name
3 reactions and 1 gene.

1. 2-dehydro-D-gluconate:NADP+ 2-oxidoreductase (rxn04056_c0), EC 1.1.1.274
   NADP + 2-Dehydro-D-gluconate <-> H+ + NADPH + 2,5-diketo-D-gluconate  (cytosol)
   Genes: gnl_DSMZ_unitig_0_quiver_consensus_3103275_3102448

2. 2-dehydro-L-idonate:NADP+ 5-oxidoreductase (rxn08345_c0), EC 1.1.1.274
   H+ + NADPH + 2,5-diketo-D-gluconate <-> NADP + 2-Dehydro-L-gulonate  (cytosol)
   Genes: gnl_DSMZ_unitig_0_quiver_consensus_3103275_3102448

3. 2-dehydro-L-idonate:NADP+ 5-oxidoreductase (rxn15833_c0), EC 1.1.1.274
   NADP + 2-Dehydro-D-galactonate <-> H+ + NADPH + 2,5-diketo-D-gluconate  (cytosol)
   Genes: gnl_DSMZ_unitig_0_quiver_consensus_3103275_3102448